Organism: Homo sapiens
Category: Metabolic

Summary
A triglyceride (TG, triacylglycerol, TAG, or triacylglyceride) is an ester derived from glycerol and three fatty acids. Triglycerides are the main constituents of body fat in humans and other animals, as well as vegetable fat. They are also present in the blood to enable the bidirectional transference of adipose fat and blood glucose from the liver, and are a major component of human skin oils. (Wikipedia) De novo biosynthesis of triglycerides is also known as the phosphatidic acid pathway, and it is mainly associated with the liver and adipose tissue. All membrane-localized enzymes are coloured dark green in the image. First, dihydroxyacetone phosphate (or glycerone phosphate) from glycolysis is used by the cytosolic enzyme glycerol-3-phosphate dehydrogenase [NAD(+)] to synthesize sn-glycerol 3-phosphate. Second, the mitochondrial outer membrane enzyme glycerol-3-phosphate acyltransferase esterifies an acyl-group to the sn-1 position of sn-glycerol 3-phosphate to form 1-acyl-sn-glycerol 3-phosphate (lysophosphatidic acid or LPA). The next three steps are localized to the endoplasmic reticulum membrane. The enzyme 1-acyl-sn-glycerol-3-phosphate acyltransferase converts LPA into phosphatidic acid (1,2-diacyl-sn-glycerol 3-phosphate) by esterifying an acyl-group to the sn-2 position of the glycerol backbone. Next, magnesium-dependent phosphatidate phosphatase catalyzes the conversion of phosphatidic acid into diacylglycerol. Last, the enzyme diacylglycerol O-acyltransferase synthesizes triacylglycerol from diacylglycerol and a fatty acyl-CoA.

Proteins
Glycerol-3-phosphate acyltransferase 1, mitochondrial (GPAM, Q9HCL2); Glycerol-3-phosphate dehydrogenase [NAD(+)], cytoplasmic (GPD1, P21695); 1-acyl-sn-glycerol-3-phosphate acyltransferase alpha (AGPAT1, Q99943); Diacylglycerol O-acyltransferase 1 (DGAT1, O75907); Phosphatidate phosphatase LPIN1 (LPIN1, Q14693)

Metabolites
Anteisoheneicosanoyl-CoA; Coenzyme A; DG(i-24:0/i-17:0/0:0); Dihydroxyacetone phosphate; Glycerol 3-phosphate; Hydrogen Ion; Isoheptadecanoyl-CoA; Isotetracosanoyl-CoA; LPA(i-24:0/0:0); NAD; NADH; PA(i-24:0/i-17:0); Phosphate; TG(i-24:0/i-17:0/a-21:0); Water

Steps
1. NADH + Dihydroxyacetone phosphate + Hydrogen Ion => NAD + Glycerol 3-phosphate; catalyst: Glycerol-3-phosphate dehydrogenase [NAD(+)], cytoplasmic (GPD1)
2. Isotetracosanoyl-CoA + Glycerol 3-phosphate => Coenzyme A + LPA(i-24:0/0:0); catalyst: Glycerol-3-phosphate acyltransferase 1, mitochondrial (GPAM)
3. Isoheptadecanoyl-CoA + LPA(i-24:0/0:0) => Coenzyme A + PA(i-24:0/i-17:0); catalyst: 1-acyl-sn-glycerol-3-phosphate acyltransferase alpha (AGPAT1)
4. Water + PA(i-24:0/i-17:0) => DG(i-24:0/i-17:0/0:0) + Phosphate; catalyst: Phosphatidate phosphatase LPIN1 (LPIN1)
5. DG(i-24:0/i-17:0/0:0) + Anteisoheneicosanoyl-CoA => Coenzyme A + TG(i-24:0/i-17:0/a-21:0); catalyst: Diacylglycerol O-acyltransferase 1 (DGAT1)

Linked pathways
Glycolysis via Dihydroxyacetone phosphate

References
PMID 18238778, PMID 21873652, PMID 16214399, PMID 8944226, PMID 24549054, PMID 7772607, PMID 14702039, PMID 17974005

Pathway: De Novo Triacylglycerol Biosynthesis TG(i-24:0/i-17:0/a-21:0) (SMP0043134, PW044038)